Microbial metabolism in diverse environments - Ogataea parapolymorpha
KEGG pathway opa01120
Organism: Ogataea parapolymorpha (Eukaryotes > Fungi > Ascomycetes > Pichiomycetes)
Genes are placed on KEGG's reference pathway by orthology. The organism may not use every step.
Class: Pathway map

Pentose phosphate pathway (Pentose phosphate cycle) (module M00004, complete in this genome)
(1) beta-D-Glucose 6-phosphate <=> D-Glucono-1,5-lactone 6-phosphate. beta-D-Glucose 6-phosphate + NADP+ <=> D-Glucono-1,5-lactone 6-phosphate + NADPH + H+ (R02736, EC 1.1.1.363, 1.1.1.49). Catalysed by glucose-6-phosphate 1-dehydrogenase: HPODL_03864. Alternatively: beta-D-Glucose 6-phosphate + NAD+ <=> D-Glucono-1,5-lactone 6-phosphate + NADH + H+ (R10907, EC 1.1.1.363). Catalysed by glucose-6-phosphate 1-dehydrogenase: HPODL_03864.
(2) D-Glucono-1,5-lactone 6-phosphate <=> 6-Phospho-D-gluconate. D-Glucono-1,5-lactone 6-phosphate + H2O <=> 6-Phospho-D-gluconate (R02035, EC 3.1.1.31). Catalysed by 6-phosphogluconolactonase: HPODL_01158, HPODL_03047.
(3) 6-Phospho-D-gluconate <=> D-Ribulose 5-phosphate. 6-Phospho-D-gluconate + NADP+ <=> D-Ribulose 5-phosphate + CO2 + NADPH + H+ (R01528, EC 1.1.1.44). Catalysed by 6-phosphogluconate dehydrogenase: HPODL_02085. Alternatively: 6-Phospho-D-gluconate + NAD+ <=> D-Ribulose 5-phosphate + CO2 + NADH + H+ (R10221, EC 1.1.1.343). Catalysed by 6-phosphogluconate dehydrogenase: HPODL_02085.
(4) D-Ribulose 5-phosphate <=> D-Xylulose 5-phosphate (R01529, EC 5.1.3.1). Catalysed by ribulose-phosphate 3-epimerase: HPODL_03355.
(5) From the product of step 3: D-Ribulose 5-phosphate <=> D-Ribose 5-phosphate. D-Ribose 5-phosphate <=> D-Ribulose 5-phosphate (R01056, EC 5.3.1.6). Catalysed by ribose 5-phosphate isomerase A: HPODL_02541, HPODL_02542; ribose 5-phosphate isomerase B: HPODL_04539.
(6) D-Ribose 5-phosphate + D-Xylulose 5-phosphate <=> Sedoheptulose 7-phosphate + D-Glyceraldehyde 3-phosphate. Sedoheptulose 7-phosphate + D-Glyceraldehyde 3-phosphate <=> D-Ribose 5-phosphate + D-Xylulose 5-phosphate (R01641, EC 2.2.1.1). Catalysed by transketolase: HPODL_04404.
(7) Sedoheptulose 7-phosphate + D-Glyceraldehyde 3-phosphate <=> D-Erythrose 4-phosphate + D-Fructose 6-phosphate (R08575, EC 2.2.1.2). Catalysed by transaldolase: HPODL_02007, HPODL_02008.
(8) D-Erythrose 4-phosphate + D-Xylulose 5-phosphate <=> D-Fructose 6-phosphate + D-Glyceraldehyde 3-phosphate. D-Fructose 6-phosphate + D-Glyceraldehyde 3-phosphate <=> D-Erythrose 4-phosphate + D-Xylulose 5-phosphate (R01067, EC 2.2.1.1). Catalysed by transketolase: HPODL_04404.
(9) D-Fructose 6-phosphate <=> alpha-D-Glucose 6-phosphate. alpha-D-Glucose 6-phosphate <=> D-Fructose 6-phosphate (R13199, EC 5.3.1.9). Catalysed by glucose-6-phosphate isomerase: HPODL_01256.
(10) alpha-D-Glucose 6-phosphate <=> beta-D-Glucose 6-phosphate (R02739, EC 5.1.3.15, 5.3.1.9). Catalysed by glucose-6-phosphate 1-epimerase: HPODL_01874, HPODL_02225; glucose-6-phosphate isomerase: HPODL_01256.

Formaldehyde assimilation, xylulose monophosphate pathway (module M00344, complete in this genome)
(1) Formaldehyde <=> Glycerone. D-Xylulose 5-phosphate + Formaldehyde <=> D-Glyceraldehyde 3-phosphate + Glycerone (R01440, EC 2.2.1.3). Catalysed by dihydroxyacetone synthase: HPODL_02162, HPODL_04602.
(2) Glycerone <=> Glycerone phosphate. ATP + Glycerone <=> ADP + Glycerone phosphate (R01011, EC 2.7.1.29). Catalysed by triose/dihydroxyacetone kinase / FAD-AMP lyase (cyclizing): HPODL_01039, HPODL_04538.
(3) Glycerone phosphate <=> D-Fructose 1,6-bisphosphate. D-Fructose 1,6-bisphosphate <=> Glycerone phosphate + D-Glyceraldehyde 3-phosphate (R01068, EC 4.1.2.13). Catalysed by fructose-bisphosphate aldolase, class II: HPODL_03669.
(4) D-Fructose 1,6-bisphosphate <=> D-Fructose 6-phosphate. D-Fructose 1,6-bisphosphate + H2O <=> D-Fructose 6-phosphate + Orthophosphate (R00762, EC 3.1.3.11). Catalysed by fructose-1,6-bisphosphatase I: HPODL_03321.

Assimilatory sulfate reduction, sulfate => H2S (module M00176, complete in this genome)
(1) Sulfate <=> Adenylyl sulfate. ATP + Sulfate <=> Diphosphate + Adenylyl sulfate (R00529, EC 2.7.7.4). Catalysed by sulfate adenylyltransferase: HPODL_03492.
(2) Adenylyl sulfate <=> 3'-Phosphoadenylyl sulfate. ATP + Adenylyl sulfate <=> ADP + 3'-Phosphoadenylyl sulfate (R00509, EC 2.7.1.25). Catalysed by adenylylsulfate kinase: HPODL_04859.
(3) 3'-Phosphoadenylyl sulfate <=> Sulfite. Thioredoxin + 3'-Phosphoadenylyl sulfate <=> Thioredoxin disulfide + Sulfite + Adenosine 3',5'-bisphosphate (R02021, EC 1.8.4.8). Catalysed by phosphoadenosine phosphosulfate reductase: HPODL_04159.
(4) Sulfite <=> Hydrogen sulfide. Hydrogen sulfide + 3 NADP+ + 3 H2O <=> Sulfite + 3 NADPH + 3 H+ (R00858, EC 1.8.1.2). Catalysed by sulfite reductase (NADPH) flavoprotein alpha-component: HPODL_04237; sulfite reductase (NADPH) hemoprotein beta-component: HPODL_01957.

Assimilatory nitrate reduction, nitrate => ammonia (module M00531, complete in this genome)
(1) Nitrate <=> Nitrite. Nitrite + NAD+ + H2O <=> Nitrate + NADH + H+ (R00794, EC 1.7.1.1, 1.7.1.2). Catalysed by nitrate reductase (NAD(P)H): HPODL_02384. Alternatively: Nitrite + NADP+ + H2O <=> Nitrate + NADPH + H+ (R00796, EC 1.7.1.2, 1.7.1.3). Catalysed by nitrate reductase (NAD(P)H): HPODL_02384.
(2) Nitrite <=> Ammonia. Ammonia + 3 NAD+ + 2 H2O <=> Nitrite + 3 NADH + 3 H+ (R00787, EC 1.7.1.4). Catalysed by nitrite reductase (NAD(P)H): HPODL_02386. Alternatively: Ammonia + 3 NADP+ + 2 H2O <=> Nitrite + 3 NADPH + 3 H+ (R00789, EC 1.7.1.4). Catalysed by nitrite reductase (NAD(P)H): HPODL_02386.

Reductive pentose phosphate cycle (Calvin cycle) (module M00165, partly present)
(1) CO2 + D-Ribulose 1,5-bisphosphate <=> 3-Phospho-D-glycerate. Reaction R00024. No gene is listed for this step.
(2) 3-Phospho-D-glycerate <=> 3-Phospho-D-glyceroyl phosphate. ATP + 3-Phospho-D-glycerate <=> ADP + 3-Phospho-D-glyceroyl phosphate (R01512, EC 2.7.2.3). Catalysed by phosphoglycerate kinase: HPODL_04829.
(3) 3-Phospho-D-glyceroyl phosphate <=> D-Glyceraldehyde 3-phosphate. D-Glyceraldehyde 3-phosphate + Orthophosphate + NAD+ <=> 3-Phospho-D-glyceroyl phosphate + NADH + H+ (R01061, EC 1.2.1.12). Catalysed by glyceraldehyde 3-phosphate dehydrogenase (phosphorylating): HPODL_04957.
(4) D-Glyceraldehyde 3-phosphate <=> Glycerone phosphate (R01015, EC 5.3.1.1). Catalysed by triosephosphate isomerase (TIM): HPODL_03187.
(5) D-Glyceraldehyde 3-phosphate + Glycerone phosphate <=> D-Fructose 1,6-bisphosphate. Reaction R01068 (HPODL_03669), as in step 3 of module M00344.
(6) D-Fructose 1,6-bisphosphate <=> D-Fructose 6-phosphate. Reaction R00762 (HPODL_03321), as in step 4 of module M00344.
(7) D-Fructose 6-phosphate + D-Glyceraldehyde 3-phosphate <=> D-Erythrose 4-phosphate + D-Xylulose 5-phosphate. Reaction R01067 (HPODL_04404), as in step 8 of module M00004.
(8) D-Erythrose 4-phosphate + Glycerone phosphate <=> Sedoheptulose 1,7-bisphosphate. Sedoheptulose 1,7-bisphosphate <=> Glycerone phosphate + D-Erythrose 4-phosphate (R01829, EC 4.1.2.13). Catalysed by fructose-bisphosphate aldolase, class II: HPODL_03669.
(9) From the product of step 7: D-Erythrose 4-phosphate + D-Fructose 6-phosphate <=> Sedoheptulose 7-phosphate + D-Glyceraldehyde 3-phosphate. Reaction R08575 (HPODL_02007, HPODL_02008), as in step 7 of module M00004.
(10) From the product of step 8: Sedoheptulose 1,7-bisphosphate <=> Sedoheptulose 7-phosphate. Reaction R01845. No gene is listed for this step.
(11) Sedoheptulose 7-phosphate + D-Glyceraldehyde 3-phosphate <=> D-Ribose 5-phosphate + D-Xylulose 5-phosphate. Reaction R01641 (HPODL_04404), as in step 6 of module M00004.
(12) D-Ribose 5-phosphate <=> D-Ribulose 5-phosphate. Reaction R01056 (HPODL_02541, HPODL_02542, HPODL_04539), as in step 5 of module M00004.
(13) From the product of step 11: D-Xylulose 5-phosphate <=> D-Ribulose 5-phosphate. Reaction R01529 (HPODL_03355), as in step 4 of module M00004.
(14) D-Ribulose 5-phosphate <=> D-Ribulose 1,5-bisphosphate. Reaction R01523. No gene is listed for this step.

C4-dicarboxylic acid cycle, phosphoenolpyruvate carboxykinase type (module M00170, partly present)
(1) Phosphoenolpyruvate <=> Oxaloacetate. Reaction R00345. No gene is listed for this step.
(2) Oxaloacetate <=> L-Aspartate. L-Aspartate + 2-Oxoglutarate <=> Oxaloacetate + L-Glutamate (R00355, EC 2.6.1.1). Catalysed by aspartate aminotransferase, cytoplasmic: HPODL_02844; aspartate aminotransferase, mitochondrial: HPODL_01819.
(3) L-Aspartate <=> Oxaloacetate. Reaction R00355 (HPODL_02844, HPODL_01819), as in step 2 of module M00170.
(4) Oxaloacetate <=> Phosphoenolpyruvate. ATP + Oxaloacetate <=> ADP + Phosphoenolpyruvate + CO2 (R00341, EC 4.1.1.49). Catalysed by phosphoenolpyruvate carboxykinase (ATP): HPODL_00509.

Further reactions
  Acetyl-CoA <=> Malonyl-CoA. ATP + Acetyl-CoA + HCO3- <=> ADP + Orthophosphate + Malonyl-CoA (R00742, EC 6.4.1.2). Catalysed by acetyl-CoA carboxylase / biotin carboxylase 1: HPODL_03495.
  Succinate <=> Fumarate. Quinone + Succinate <=> Hydroquinone + Fumarate (R02164, EC 1.3.5.1). Catalysed by succinate dehydrogenase (ubiquinone) flavoprotein subunit: HPODL_02419; succinate dehydrogenase (ubiquinone) iron-sulfur subunit: HPODL_04234; succinate dehydrogenase (ubiquinone) cytochrome b560 subunit: HPODL_01634; succinate dehydrogenase (ubiquinone) membrane anchor subunit: HPODL_02356, HPODL_04163.
  Fumarate <=> (S)-Malate. (S)-Malate <=> Fumarate + H2O (R01082, EC 4.2.1.2). Catalysed by fumarate hydratase, class II: HPODL_00724.
  Acetoacetyl-CoA <=> Acetyl-CoA. 2 Acetyl-CoA <=> CoA + Acetoacetyl-CoA (R00238, EC 2.3.1.9). Catalysed by acetyl-CoA C-acetyltransferase: HPODL_01088.
  Pyruvate <=> Oxaloacetate. ATP + Pyruvate + HCO3- <=> ADP + Orthophosphate + Oxaloacetate (R00344, EC 6.4.1.1). Catalysed by pyruvate carboxylase: HPODL_03803.
  Oxaloacetate <=> (S)-Malate. (S)-Malate + NAD+ <=> Oxaloacetate + NADH + H+ (R00342, EC 1.1.1.37). Catalysed by malate dehydrogenase: HPODL_00710, HPODL_01502, HPODL_02341.
  2-Oxoglutarate <=> Isocitrate. Isocitrate + NADP+ <=> 2-Oxoglutarate + CO2 + NADPH + H+ (R00267, EC 1.1.1.42). Catalysed by isocitrate dehydrogenase: HPODL_01327, HPODL_03527.
  Isocitrate <=> cis-Aconitate. Isocitrate <=> cis-Aconitate + H2O (R01900, EC 4.2.1.3). Catalysed by aconitate hydratase: HPODL_02026.
  cis-Aconitate <=> Citrate. Citrate <=> cis-Aconitate + H2O (R01325, EC 4.2.1.3). Catalysed by aconitate hydratase: HPODL_02026.
  2-Oxoglutarate + Acetyl-CoA <=> (R)-2-Hydroxybutane-1,2,4-tricarboxylate. Acetyl-CoA + H2O + 2-Oxoglutarate <=> (R)-2-Hydroxybutane-1,2,4-tricarboxylate + CoA (R00271, EC 2.3.3.14). Catalysed by homocitrate synthase: HPODL_02806, HPODL_04767.
  (R)-2-Hydroxybutane-1,2,4-tricarboxylate <=> (Z)-But-1-ene-1,2,4-tricarboxylate. (R)-2-Hydroxybutane-1,2,4-tricarboxylate <=> (Z)-But-1-ene-1,2,4-tricarboxylate + H2O (R03444, EC 4.2.1.-). Catalysed by homoaconitase: HPODL_04353.
  (Z)-But-1-ene-1,2,4-tricarboxylate <=> Homoisocitrate. Homoisocitrate <=> (Z)-But-1-ene-1,2,4-tricarboxylate + H2O (R04371, EC 4.2.1.36). Catalysed by homoaconitate hydratase: HPODL_02077.
  Homoisocitrate <=> 2-Oxoadipate. Homoisocitrate + NAD+ <=> 2-Oxoadipate + CO2 + NADH + H+ (R01934, EC 1.1.1.87). Catalysed by homoisocitrate dehydrogenase: HPODL_04851.
  Oxaloacetate + Acetyl-CoA <=> Citrate. Citrate + CoA <=> Acetyl-CoA + H2O + Oxaloacetate (R00351, EC 2.3.3.1). Catalysed by citrate synthase: HPODL_04359.
  Isocitrate <=> Oxalosuccinate. Isocitrate + NADP+ <=> Oxalosuccinate + NADPH + H+ (R01899, EC 1.1.1.42). Catalysed by isocitrate dehydrogenase: HPODL_01327, HPODL_03527.
  Oxalosuccinate <=> 2-Oxoglutarate. Oxalosuccinate <=> 2-Oxoglutarate + CO2 (R00268, EC 1.1.1.42). Catalysed by isocitrate dehydrogenase: HPODL_01327, HPODL_03527.
  2-Oxoglutarate <=> L-Glutamate. L-Glutamate + NADP+ + H2O <=> 2-Oxoglutarate + Ammonia + NADPH + H+ (R00248, EC 1.4.1.4). Catalysed by glutamate dehydrogenase (NADP+): HPODL_01115.
  5-Oxopentanoate <=> Glutarate. 5-Oxopentanoate + NAD+ + H2O <=> Glutarate + NADH + H+ (R02401, EC 1.2.1.20). Catalysed by succinate-semialdehyde dehydrogenase / glutarate-semialdehyde dehydrogenase: HPODL_01029, HPODL_03278.
  Glycine <=> L-Serine. 5,10-Methylenetetrahydrofolate + Glycine + H2O <=> Tetrahydrofolate + L-Serine (R00945, EC 2.1.2.1). Catalysed by glycine hydroxymethyltransferase: HPODL_00834, HPODL_04290.
  L-Serine <=> Hydroxypyruvate. L-Serine + Glyoxylate <=> Hydroxypyruvate + Glycine (R00588, EC 2.6.1.45). Catalysed by alanine-glyoxylate transaminase / serine-glyoxylate transaminase / serine-pyruvate transaminase: HPODL_04289.
  Hydroxypyruvate <=> D-Glycerate. D-Glycerate + NAD+ <=> Hydroxypyruvate + NADH + H+ (R01388, EC 1.1.1.26). Catalysed by glyoxylate reductase: HPODL_03463.
  2-Phospho-D-glycerate <=> Phosphoenolpyruvate. 2-Phospho-D-glycerate <=> Phosphoenolpyruvate + H2O (R00658, EC 4.2.1.11). Catalysed by enolase 1/2/3: HPODL_04582.
  Pyruvate <=> L-Alanine. L-Alanine + 2-Oxoglutarate <=> Pyruvate + L-Glutamate (R00258, EC 2.6.1.2). Catalysed by alanine transaminase: HPODL_03300.
  Acetate <=> Acetyl-CoA. ATP + Acetate + CoA <=> AMP + Diphosphate + Acetyl-CoA (R00235, EC 6.2.1.1). Catalysed by acetyl-CoA synthetase: HPODL_02549, HPODL_02713.
  Formate + Tetrahydrofolate <=> 10-Formyltetrahydrofolate. Tetrahydrofolate + Formate + ATP <=> ADP + Orthophosphate + 10-Formyltetrahydrofolate (R00943, EC 6.3.4.3). Catalysed by methylenetetrahydrofolate dehydrogenase (NADP+) / methenyltetrahydrofolate cyclohydrolase / formyltetrahydrofolate synthetase: HPODL_02628, HPODL_04374.
  10-Formyltetrahydrofolate <=> 5,10-Methenyltetrahydrofolate. 5,10-Methenyltetrahydrofolate + H2O <=> 10-Formyltetrahydrofolate + H+ (R01655, EC 3.5.4.9). Catalysed by methylenetetrahydrofolate dehydrogenase (NADP+) / methenyltetrahydrofolate cyclohydrolase / formyltetrahydrofolate synthetase: HPODL_02628, HPODL_04374.
  5,10-Methenyltetrahydrofolate <=> 5,10-Methylenetetrahydrofolate. 5,10-Methylenetetrahydrofolate + NADP+ <=> 5,10-Methenyltetrahydrofolate + NADPH (R01220, EC 1.5.1.5). Catalysed by methylenetetrahydrofolate dehydrogenase (NADP+) / methenyltetrahydrofolate cyclohydrolase / formyltetrahydrofolate synthetase: HPODL_02628, HPODL_04374.
  (2R)-3-Sulfolactate <=> 3-Sulfopyruvate. (2R)-3-Sulfolactate + NAD+ <=> 3-Sulfopyruvate + NADH + H+ (R07136, EC 1.1.1.37). Catalysed by malate dehydrogenase: HPODL_00710, HPODL_01502, HPODL_02341.
  L-Aspartate <=> 4-Phospho-L-aspartate. ATP + L-Aspartate <=> ADP + 4-Phospho-L-aspartate (R00480, EC 2.7.2.4). Catalysed by aspartate kinase: HPODL_03909.
  4-Phospho-L-aspartate <=> L-Aspartate 4-semialdehyde. L-Aspartate 4-semialdehyde + Orthophosphate + NADP+ <=> 4-Phospho-L-aspartate + NADPH + H+ (R02291, EC 1.2.1.11). Catalysed by aspartate-semialdehyde dehydrogenase: HPODL_04611.
  D-Fructose 6-phosphate <=> D-Fructose 1,6-bisphosphate. ATP + D-Fructose 6-phosphate <=> ADP + D-Fructose 1,6-bisphosphate (R00756, EC 2.7.1.11). Catalysed by 6-phosphofructokinase 1: HPODL_00776, HPODL_01506.
  Acetaldehyde <=> Acetate. Acetaldehyde + NAD+ + H2O <=> Acetate + NADH + H+ (R00710, EC 1.2.1.3). Catalysed by aldehyde dehydrogenase (NAD+): HPODL_00293, HPODL_00824, HPODL_01495, HPODL_02460, HPODL_02753, HPODL_03486.
  Glycolate <=> Glyoxylate. Glycolate + NAD+ <=> Glyoxylate + NADH + H+ (R00717, EC 1.1.1.26). Catalysed by glyoxylate reductase: HPODL_03463.
  Succinate <=> Succinyl-CoA. ITP + Succinate + CoA <=> IDP + Orthophosphate + Succinyl-CoA (R00727, EC 6.2.1.4). Catalysed by succinyl-CoA synthetase alpha subunit: HPODL_05098; succinyl-CoA synthetase beta subunit: HPODL_02040.
  (S)-Malate <=> Glyoxylate. (S)-Malate + CoA <=> Acetyl-CoA + H2O + Glyoxylate (R00472, EC 2.3.3.9). Catalysed by malate synthase: HPODL_01838.
  Pyruvate <=> Phosphoenolpyruvate. ATP + Pyruvate <=> ADP + Phosphoenolpyruvate (R00200, EC 2.7.1.40). Catalysed by pyruvate kinase: HPODL_01513.
  Pyruvate <=> Acetyl-CoA. Pyruvate + CoA + NAD+ <=> Acetyl-CoA + CO2 + NADH + H+ (R00209, EC 1.2.1.104). Catalysed by pyruvate dehydrogenase E1 component subunit alpha: HPODL_00436; pyruvate dehydrogenase E1 component subunit beta: HPODL_01422; dihydrolipoyl dehydrogenase: HPODL_02003; pyruvate dehydrogenase E2 component (dihydrolipoyllysine-residue acetyltransferase): HPODL_01963.
  Succinate semialdehyde <=> Succinate. Succinate semialdehyde + NAD+ + H2O <=> Succinate + NADH + H+ (R00713, EC 1.2.1.16). Catalysed by succinate-semialdehyde dehydrogenase / glutarate-semialdehyde dehydrogenase: HPODL_01029, HPODL_03278.
  Succinate semialdehyde <=> Succinate. Succinate semialdehyde + NADP+ + H2O <=> Succinate + NADPH + H+ (R00714, EC 1.2.1.16, 1.2.1.79). Catalysed by succinate-semialdehyde dehydrogenase / glutarate-semialdehyde dehydrogenase: HPODL_01029, HPODL_03278.
  L-Glutamate <=> L-Glutamine. 2 L-Glutamate + NAD+ <=> L-Glutamine + 2-Oxoglutarate + NADH + H+ (R00093, EC 1.4.1.14). Catalysed by glutamate synthase (NADH): HPODL_00613.
  L-Glutamate <=> 2-Oxoglutarate. L-Glutamate + NAD+ + H2O <=> 2-Oxoglutarate + Ammonia + NADH + H+ (R00243, EC 1.4.1.2). Catalysed by glutamate dehydrogenase: HPODL_03867.
  2-Oxoglutarate <=> Succinyl-CoA. 2-Oxoglutarate + CoA + NAD+ <=> Succinyl-CoA + CO2 + NADH + H+ (R08549, EC 1.2.1.105). Catalysed by 2-oxoglutarate dehydrogenase E1 component: HPODL_02153; dihydrolipoyl dehydrogenase: HPODL_02003; 2-oxoglutarate dehydrogenase E2 component (dihydrolipoamide succinyltransferase): HPODL_02032.
  L-Glutamate <=> 4-Aminobutanoate. L-Glutamate <=> 4-Aminobutanoate + CO2 (R00261, EC 4.1.1.15). Catalysed by glutamate decarboxylase: HPODL_04307, HPODL_04652.
  4-Aminobutanoate <=> Succinate semialdehyde. 4-Aminobutanoate + 2-Oxoglutarate <=> Succinate semialdehyde + L-Glutamate (R01648, EC 2.6.1.19). Catalysed by 4-aminobutyrate aminotransferase / (S)-3-amino-2-methylpropionate transaminase: HPODL_01714.
  L-Glutamate <=> L-Glutamyl-tRNA(Glu). tRNA(Glu) + L-Glutamate + ATP <=> L-Glutamyl-tRNA(Glu) + Diphosphate + AMP (R05578, EC 6.1.1.17). Catalysed by glutamyl-tRNA synthetase: HPODL_00736, HPODL_01206.
  5-Aminolevulinate <=> Porphobilinogen. 2 5-Aminolevulinate <=> Porphobilinogen + 2 H2O (R00036, EC 4.2.1.24). Catalysed by porphobilinogen synthase: HPODL_03415.
  Porphobilinogen <=> Hydroxymethylbilane. 4 Porphobilinogen + H2O <=> Hydroxymethylbilane + 4 Ammonia (R00084, EC 2.5.1.61). Catalysed by hydroxymethylbilane synthase: HPODL_01215.
  Hydroxymethylbilane <=> Uroporphyrinogen III. Hydroxymethylbilane <=> Uroporphyrinogen III + H2O (R03165, EC 4.2.1.75). Catalysed by uroporphyrinogen-III synthase: HPODL_00062.
  Uroporphyrinogen III <=> Precorrin 2. 2 S-Adenosyl-L-methionine + Uroporphyrinogen III <=> 2 S-Adenosyl-L-homocysteine + Precorrin 2 (R03194, EC 2.1.1.107). Catalysed by uroporphyrin-III C-methyltransferase: HPODL_01899.
  Precorrin 2 <=> Sirohydrochlorin. Precorrin 2 + NAD+ <=> Sirohydrochlorin + NADH + H+ (R03947, EC 1.3.1.76). Catalysed by precorrin-2 dehydrogenase / sirohydrochlorin ferrochelatase: HPODL_05212.
  Isocitrate <=> Glyoxylate. Isocitrate <=> Succinate + Glyoxylate (R00479, EC 4.1.3.1). Catalysed by isocitrate/methylisocitrate lyase: HPODL_00142, HPODL_01751, HPODL_01752.
  Isocitrate <=> 2-Oxoglutarate. Isocitrate + NAD+ <=> 2-Oxoglutarate + CO2 + NADH + H+ (R00709, EC 1.1.1.41). Catalysed by isocitrate dehydrogenase (NAD+): HPODL_01696, HPODL_03428.
  3-Phospho-D-glycerate <=> 3-Phosphonooxypyruvate. 3-Phospho-D-glycerate + NAD+ <=> 3-Phosphonooxypyruvate + NADH + H+ (R01513, EC 1.1.1.95). Catalysed by D-3-phosphoglycerate dehydrogenase / 2-oxoglutarate reductase: HPODL_05029.
  D-Ribose 5-phosphate <=> 5-Phospho-alpha-D-ribose 1-diphosphate. ATP + D-Ribose 5-phosphate <=> AMP + 5-Phospho-alpha-D-ribose 1-diphosphate (R01049, EC 2.7.6.1). Catalysed by ribose-phosphate pyrophosphokinase: HPODL_00024, HPODL_00588, HPODL_02508, HPODL_03858.
  L-Pipecolate <=> (S)-2,3,4,5-Tetrahydropyridine-2-carboxylate. L-Pipecolate + Oxygen <=> (S)-2,3,4,5-Tetrahydropyridine-2-carboxylate + Hydrogen peroxide (R02204, EC 1.5.3.7). Catalysed by sarcosine oxidase / L-pipecolate oxidase: HPODL_00004, HPODL_00914, HPODL_02373, HPODL_02409, HPODL_04547.
  Hydrogen sulfide + O-Acetyl-L-serine <=> Acetate + L-Cysteine. O-Acetyl-L-serine + Hydrogen sulfide <=> L-Cysteine + Acetate (R00897, EC 2.5.1.47). Catalysed by cysteine synthase: HPODL_02013, HPODL_04009, HPODL_05065.
  L-Serine <=> 5,10-Methylenetetrahydromethanopterin. L-Serine + 5,6,7,8-Tetrahydromethanopterin <=> 5,10-Methylenetetrahydromethanopterin + Glycine + H2O (R09099, EC 2.1.2.1). Catalysed by glycine hydroxymethyltransferase: HPODL_00834, HPODL_04290.
  2-Phospho-D-glycerate <=> 3-Phospho-D-glycerate (R01518, EC 5.4.2.11). Catalysed by 2,3-bisphosphoglycerate-dependent phosphoglycerate mutase: HPODL_00350, HPODL_01332.
  alpha-D-Glucose 6-phosphate <=> beta-D-Fructose 6-phosphate (R02740, EC 5.3.1.9). Catalysed by glucose-6-phosphate isomerase: HPODL_01256.
  Phenylacetic acid <=> 2-Hydroxyphenylacetate. Phenylacetic acid + [Reduced NADPH---hemoprotein reductase] + Oxygen <=> 2-Hydroxyphenylacetate + [Oxidized NADPH---hemoprotein reductase] + H2O (R05487, EC 1.14.14.54). Catalysed by phenylacetate 2-hydroxylase: HPODL_00882, HPODL_02307.
  3-Fumarylpyruvate <=> Fumarate + Pyruvate. 3-Fumarylpyruvate + H2O <=> Fumarate + Pyruvate (R01085, EC 3.7.1.5). Catalysed by acylpyruvate hydrolase: HPODL_05043.
  Formate <=> CO2. Formate + NAD+ <=> H+ + CO2 + NADH (R00519, EC 1.17.1.9). Catalysed by formate dehydrogenase: HPODL_03145.
  S-(Hydroxymethyl)glutathione <=> S-Formylglutathione. S-(Hydroxymethyl)glutathione + NAD+ <=> S-Formylglutathione + NADH + H+ (R06983, EC 1.1.1.284). Catalysed by S-(hydroxymethyl)glutathione dehydrogenase / alcohol dehydrogenase: HPODL_02554.
  S-Formylglutathione <=> Formate. S-Formylglutathione + H2O <=> Formate + Glutathione (R00527, EC 3.1.2.12). Catalysed by S-formylglutathione hydrolase: HPODL_03324.
  5-Methyltetrahydrofolate <=> 5,10-Methylenetetrahydrofolate. 5-Methyltetrahydrofolate + NADP+ <=> 5,10-Methylenetetrahydrofolate + NADPH + H+ (R01224, EC 1.5.1.53). Catalysed by methylenetetrahydrofolate reductase (NADPH): HPODL_00022, HPODL_02993.
  D-Gluconic acid <=> 6-Phospho-D-gluconate. ATP + D-Gluconic acid <=> ADP + 6-Phospho-D-gluconate (R01737, EC 2.7.1.12). Catalysed by gluconokinase: HPODL_04455.
  2-Dehydro-3-deoxy-D-gluconate <=> (4S)-4,6-Dihydroxy-2,5-dioxohexanoate. 2-Dehydro-3-deoxy-D-gluconate + NAD+ <=> (4S)-4,6-Dihydroxy-2,5-dioxohexanoate + NADH + H+ (R01542, EC 1.1.1.127). Catalysed by 2-dehydro-3-deoxy-D-gluconate 5-dehydrogenase: HPODL_04580.
  Urate <=> 5-Hydroxyisourate. Urate + Oxygen + H2O <=> 5-Hydroxyisourate + Hydrogen peroxide (R02106, EC 1.7.3.3). Catalysed by urate oxidase: HPODL_00339.
  5-Hydroxyisourate <=> 5-Hydroxy-2-oxo-4-ureido-2,5-dihydro-1H-imidazole-5-carboxylate. 5-Hydroxyisourate + H2O <=> 5-Hydroxy-2-oxo-4-ureido-2,5-dihydro-1H-imidazole-5-carboxylate (R06601, EC 3.5.2.17). Catalysed by 5-hydroxyisourate hydrolase: HPODL_05231.
  (S)-Allantoin <=> Allantoate. (S)-Allantoin + H2O <=> Allantoate (R02425, EC 3.5.2.5). Catalysed by allantoinase: HPODL_02328.
  Allantoate <=> (S)-Ureidoglycolate + Urea. Allantoate + H2O <=> (S)-Ureidoglycolate + Urea (R02422, EC 3.5.3.4). Catalysed by allantoicase: HPODL_04755.
  Ammonia <=> L-Glutamine. ATP + L-Glutamate + Ammonia <=> ADP + Orthophosphate + L-Glutamine (R00253, EC 6.3.1.2). Catalysed by glutamine synthetase: HPODL_02650.
  1,3,7-Trimethyluric acid <=> 3,6,8-Trimethylallantoin. 1,3,7-Trimethyluric acid + Oxygen + 2 H2O <=> 3,6,8-Trimethylallantoin + CO2 + Hydrogen peroxide (R07981, EC 1.7.3.3). Catalysed by urate oxidase: HPODL_00339.
  Acrylic acid <=> Acrylamide. Acrylic acid + Ammonia <=> Acrylamide + H2O (R05551, EC 3.5.1.4). Catalysed by amidase: HPODL_00020, HPODL_00912, HPODL_02402, HPODL_02404, HPODL_03484, HPODL_03636.
  Sulfate <=> Adenylyl sulfate. ADP + Sulfate <=> Orthophosphate + Adenylyl sulfate (R00530, EC 2.7.7.5). Catalysed by sulfate adenylyltransferase (ADP) / ATP adenylyltransferase: HPODL_03652.
  3'-Phosphoadenylyl sulfate <=> Adenylyl sulfate. 3'-Phosphoadenylyl sulfate + H2O <=> Adenylyl sulfate + Orthophosphate (R00508, EC 3.1.3.7). Catalysed by 3'(2'), 5'-bisphosphate nucleotidase: HPODL_05289.
  O-Succinyl-L-homoserine + Hydrogen sulfide <=> L-Homocysteine + Succinate (R01288, EC 2.5.1.48). Catalysed by cystathionine gamma-synthase: HPODL_01631.
  Methanol <=> Formaldehyde. Methanol + Oxygen <=> Formaldehyde + Hydrogen peroxide (R00608, EC 1.1.3.13). Catalysed by alcohol oxidase: HPODL_03886.
  D-Glucose 1-phosphate <=> UDP-glucose. UTP + D-Glucose 1-phosphate <=> Diphosphate + UDP-glucose (R00289, EC 2.7.7.9). Catalysed by UTP--glucose-1-phosphate uridylyltransferase: HPODL_02299.
  O-Phospho-L-serine <=> L-Serine. O-Phospho-L-serine + H2O <=> L-Serine + Orthophosphate (R00582, EC 3.1.3.3). Catalysed by phosphoserine phosphatase: HPODL_02465.
  Ethanol <=> Acetaldehyde. Ethanol + NADP+ <=> Acetaldehyde + NADPH + H+ (R00746, EC 1.1.1.2). Catalysed by alcohol dehydrogenase (NADP+): HPODL_00654, HPODL_02398, HPODL_02406, HPODL_02410, HPODL_03756.
  Ethanol <=> Acetaldehyde. Ethanol + NAD+ <=> Acetaldehyde + NADH + H+ (R00754, EC 1.1.1.1). Catalysed by S-(hydroxymethyl)glutathione dehydrogenase / alcohol dehydrogenase: HPODL_02554; alcohol dehydrogenase, propanol-preferring: HPODL_02528, HPODL_03666.
  D-Fructose 1-phosphate <=> Glycerone phosphate. D-Fructose 1-phosphate <=> Glycerone phosphate + D-Glyceraldehyde (R02568, EC 4.1.2.13). Catalysed by fructose-bisphosphate aldolase, class II: HPODL_03669.
  D-Glucono-1,5-lactone <=> D-Gluconic acid. D-Glucono-1,5-lactone + H2O <=> D-Gluconic acid (R01519, EC 3.1.1.17). Catalysed by gluconolactonase: HPODL_05057.
  beta-D-Glucose <=> beta-D-Glucose 6-phosphate. ATP + beta-D-Glucose <=> ADP + beta-D-Glucose 6-phosphate (R01600, EC 2.7.1.1). Catalysed by hexokinase: HPODL_04126, HPODL_04428, HPODL_04936.
  alpha-D-Glucose <=> alpha-D-Glucose 6-phosphate. ATP + alpha-D-Glucose <=> ADP + alpha-D-Glucose 6-phosphate (R01786, EC 2.7.1.1). Catalysed by hexokinase: HPODL_04126, HPODL_04428, HPODL_04936.
  D-Glucose 1-phosphate <=> alpha-D-Glucose 6-phosphate (R00959, EC 5.4.2.2). Catalysed by phosphoglucomutase: HPODL_04425, HPODL_05015.
  Pyridoxine <=> Pyridoxal. Pyridoxine + NADP+ <=> Pyridoxal + NADPH + H+ (R01708, EC 1.1.1.65). Catalysed by pyridoxine 4-dehydrogenase: HPODL_00715, HPODL_04908.
  Pyridoxamine <=> Pyridoxal. Pyridoxamine + H2O + Oxygen <=> Pyridoxal + Ammonia + Hydrogen peroxide (R01710, EC 1.4.3.5). Catalysed by pyridoxamine 5'-phosphate oxidase: HPODL_01713, HPODL_03693.
  Pyridoxine <=> Pyridoxal. Pyridoxine + Oxygen <=> Pyridoxal + Hydrogen peroxide (R01711, EC 1.4.3.5). Catalysed by pyridoxamine 5'-phosphate oxidase: HPODL_01713, HPODL_03693.
  L-Homoserine <=> O-Phospho-L-homoserine. ATP + L-Homoserine <=> ADP + O-Phospho-L-homoserine (R01771, EC 2.7.1.39). Catalysed by homoserine kinase: HPODL_03176.
  O-Phospho-L-homoserine <=> L-Threonine. O-Phospho-L-homoserine + H2O <=> L-Threonine + Orthophosphate (R01466, EC 4.2.3.1). Catalysed by threonine synthase: HPODL_02954.
  L-Threonine <=> Glycine. L-Threonine <=> Glycine + Acetaldehyde (R00751, EC 4.1.2.48). Catalysed by threonine aldolase: HPODL_00754, HPODL_01738.
  L-Homoserine <=> L-Aspartate 4-semialdehyde. L-Homoserine + NAD+ <=> L-Aspartate 4-semialdehyde + NADH + H+ (R01773, EC 1.1.1.3). Catalysed by homoserine dehydrogenase: HPODL_02574.
  L-Homoserine <=> L-Aspartate 4-semialdehyde. L-Homoserine + NADP+ <=> L-Aspartate 4-semialdehyde + NADPH + H+ (R01775, EC 1.1.1.3). Catalysed by homoserine dehydrogenase: HPODL_02574.
  L-Homoserine <=> O-Succinyl-L-homoserine. Succinyl-CoA + L-Homoserine <=> CoA + O-Succinyl-L-homoserine (R01777, EC 2.3.1.46). Catalysed by homoserine O-acetyltransferase/O-succinyltransferase: HPODL_02823.
  L-Rhamnofuranose <=> L-Rhamnono-1,4-lactone. L-Rhamnofuranose + NAD+ <=> L-Rhamnono-1,4-lactone + NADH + H+ (R03942, EC 1.1.1.173). Catalysed by L-rhamnose 1-dehydrogenase: HPODL_01987.
  L-Rhamnono-1,4-lactone <=> L-Rhamnonate. L-Rhamnono-1,4-lactone + H2O <=> L-Rhamnonate (R03772, EC 3.1.1.65). Catalysed by L-rhamnono-1,4-lactonase: HPODL_01986.
  L-Rhamnonate <=> 2-Dehydro-3-deoxy-L-rhamnonate. L-Rhamnonate <=> 2-Dehydro-3-deoxy-L-rhamnonate + H2O (R03774, EC 4.2.1.90). Catalysed by L-rhamnonate dehydratase: HPODL_01990.
  2-Dehydro-3-deoxy-L-rhamnonate <=> (S)-Lactaldehyde. 2-Dehydro-3-deoxy-L-rhamnonate <=> (S)-Lactaldehyde + Pyruvate (R02261, EC 4.1.2.53). Catalysed by 2-keto-3-deoxy-L-rhamnonate aldolase: HPODL_01988, HPODL_05174.
  epsilon-Caprolactone <=> 6-Hydroxyhexanoic acid. epsilon-Caprolactone + H2O <=> 6-Hydroxyhexanoic acid (R03751, EC 3.1.1.17). Catalysed by gluconolactonase: HPODL_05057.
  6-Hydroxyhexanoic acid <=> Adipate semialdehyde. 6-Hydroxyhexanoic acid + NADP+ <=> Adipate semialdehyde + NADPH + H+ (R05231, EC 1.1.1.2). Catalysed by alcohol dehydrogenase (NADP+): HPODL_00654, HPODL_02398, HPODL_02406, HPODL_02410, HPODL_03756.
  D-Allose 6-phosphate <=> D-Allulose 6-phosphate (R09030, EC 5.3.1.6). Catalysed by ribose 5-phosphate isomerase B: HPODL_04539.
  O-Phospho-L-serine <=> 3-Phosphonooxypyruvate. O-Phospho-L-serine + 2-Oxoglutarate <=> 3-Phosphonooxypyruvate + L-Glutamate (R04173, EC 2.6.1.52). Catalysed by phosphoserine aminotransferase: HPODL_03897.
  Chloroacetaldehyde <=> Chloroacetic acid. Chloroacetaldehyde + NAD+ + H2O <=> Chloroacetic acid + NADH + H+ (R05286, EC 1.2.1.3). Catalysed by aldehyde dehydrogenase (NAD+): HPODL_00293, HPODL_00824, HPODL_01495, HPODL_02460, HPODL_02753, HPODL_03486.
  Chloroacetic acid <=> Glycolate. Chloroacetic acid + H2O <=> Glycolate + Hydrochloric acid (R05287, EC 3.8.1.2). Catalysed by 2-haloacid dehalogenase: HPODL_00884, HPODL_01097.
  trans-3-Chloro-2-propene-1-ol <=> trans-3-Chloroallyl aldehyde. trans-3-Chloro-2-propene-1-ol + NAD+ <=> trans-3-Chloroallyl aldehyde + NADH + H+ (R05233, EC 1.1.1.1). Catalysed by S-(hydroxymethyl)glutathione dehydrogenase / alcohol dehydrogenase: HPODL_02554; alcohol dehydrogenase, propanol-preferring: HPODL_02528, HPODL_03666.
  trans-3-Chloroallyl aldehyde <=> trans-3-Chloroacrylic acid. trans-3-Chloroallyl aldehyde + H2O <=> trans-3-Chloroacrylic acid + 2 H+ (R05237, EC 1.2.1.3). Catalysed by aldehyde dehydrogenase (NAD+): HPODL_00293, HPODL_00824, HPODL_01495, HPODL_02460, HPODL_02753, HPODL_03486.
  cis-3-Chloro-2-propene-1-ol <=> cis-3-Chloroallyl aldehyde. cis-3-Chloro-2-propene-1-ol + NAD+ <=> cis-3-Chloroallyl aldehyde + NADH + H+ (R05234, EC 1.1.1.1). Catalysed by S-(hydroxymethyl)glutathione dehydrogenase / alcohol dehydrogenase: HPODL_02554; alcohol dehydrogenase, propanol-preferring: HPODL_02528, HPODL_03666.
  cis-3-Chloroallyl aldehyde <=> cis-3-Chloroacrylic acid. cis-3-Chloroallyl aldehyde + H2O <=> cis-3-Chloroacrylic acid + 2 H+ (R05238, EC 1.2.1.3). Catalysed by aldehyde dehydrogenase (NAD+): HPODL_00293, HPODL_00824, HPODL_01495, HPODL_02460, HPODL_02753, HPODL_03486.
  Urea-1-carboxylate <=> CO2. Urea-1-carboxylate + H2O <=> 2 CO2 + 2 Ammonia (R00005, EC 3.5.1.54). Catalysed by urea carboxylase / allophanate hydrolase: HPODL_01823.
  1-Hydroxymethylnaphthalene <=> 1-Naphthaldehyde. 1-Hydroxymethylnaphthalene + NAD+ <=> 1-Naphthaldehyde + NADH + H+ (R06917, EC 1.1.1.1). Catalysed by S-(hydroxymethyl)glutathione dehydrogenase / alcohol dehydrogenase: HPODL_02554; alcohol dehydrogenase, propanol-preferring: HPODL_02528, HPODL_03666.
  (2-Naphthyl)methanol <=> 2-Naphthaldehyde. (2-Naphthyl)methanol + NAD+ <=> 2-Naphthaldehyde + NADH + H+ (R06927, EC 1.1.1.1). Catalysed by S-(hydroxymethyl)glutathione dehydrogenase / alcohol dehydrogenase: HPODL_02554; alcohol dehydrogenase, propanol-preferring: HPODL_02528, HPODL_03666.
  2-Phenylacetamide <=> Phenylacetic acid. 2-Phenylacetamide + H2O <=> Phenylacetic acid + Ammonia (R02540, EC 3.5.1.4). Catalysed by amidase: HPODL_00020, HPODL_00912, HPODL_02402, HPODL_02404, HPODL_03484, HPODL_03636.
  Benzamide <=> Benzoate. Benzamide + H2O <=> Benzoate + Ammonia (R05590, EC 3.5.1.4). Catalysed by amidase: HPODL_00020, HPODL_00912, HPODL_02402, HPODL_02404, HPODL_03484, HPODL_03636.
  L-Rhamnose <=> L-Rhamnono-1,4-lactone. L-Rhamnose + NADP+ <=> L-Rhamnono-1,4-lactone + NADPH + H+ (R10788, EC 1.1.1.377, 1.1.1.378). Catalysed by L-rhamnose 1-dehydrogenase: HPODL_01987.
  L-Rhamnose <=> L-Rhamnono-1,4-lactone. L-Rhamnose + NAD+ <=> L-Rhamnono-1,4-lactone + NADH + H+ (R10995, EC 1.1.1.378). Catalysed by L-rhamnose 1-dehydrogenase: HPODL_01987.
  Guanidine <=> Carboxyguanidine. ATP + Guanidine + HCO3- <=> ADP + Orthophosphate + Carboxyguanidine (R13626, EC 6.3.4.26). Catalysed by urea/guanidine carboxylase: HPODL_01974.

Modules complete in this genome
  Formaldehyde assimilation, xylulose monophosphate pathway (M00344)
  Pentose phosphate pathway (Pentose phosphate cycle) (M00004)
  Pentose phosphate pathway, oxidative phase, glucose-6P => ribulose-5P (M00006)
  Pentose phosphate pathway, non-oxidative phase, fructose-6P => ribose-5P (M00007)
  Assimilatory sulfate reduction, sulfate => H2S (M00176)
  Assimilatory nitrate reduction, nitrate => ammonia (M00531)
